Cyanoamino acid metabolism in Alteromonas macleodii ATCC 27126
Subsystem of Path2Models BMID000000142346, a genome-scale metabolic model of Alteromonas macleodii ATCC 27126. It holds 10 reactions and 15 genes.
The model assigns no subsystems; reactions are grouped by the KEGG pathway of their KEGG reaction, so a group may be only a fragment of its pathway. Arrows are two-way because the pipeline did not curate directions.

reaction | equation | compartment | EC | gene rule | PMID
5,10-Methylenetetrahydrofolate:glycine hydroxymethyltransferase | (6R)-5,10-methylenetetrahydrofolate + H2O + glycine ⇌ L-serine + (6S)-5,6,7,8-tetrahydrofolate | intracellular | 2.1.2.1 | MASE_02225 or MASE_12435 or MASE_13840 | -
(5-Glutamyl)-peptide:amino-acid 5-glutamyltransferase | H2O + gamma-Glutamyl-beta-cyanoalanine ⇌ H(+) + 3-cyano-L-alaninate + L-glutamate | intracellular | 2.3.2.2 | MASE_01570 or MASE_02145 or MASE_07260 or MASE_10440 | -
gamma-Glutamyl-beta-aminopropiononitrile amidohydrolase | H2O + gamma-glutamyl-beta-aminopropiononitrile ⇌ β-aminopropionitrile + L-glutamate | intracellular | 2.3.2.2 | MASE_01570 or MASE_02145 or MASE_07260 or MASE_10440 | -
RXN-5341.c | H2O + linamarin ⇌ beta-D-glucose + 2-hydroxy-2-methylpropanenitrile | intracellular | 3.2.1.21 | MASE_18065 or MASE_18075 or MASE_19195 or MASE_19675 | -
RXN-9674.c | beta-D-glucose + (2R)-2-hydroxy-2-methylbutanenitrile ⇌ lotaustralin + H2O | intracellular | 3.2.1.21 | MASE_18065 or MASE_18075 or MASE_19195 or MASE_19675 | -
RXN-9588.c | H2O + dhurrin ⇌ beta-D-glucose + (S)-4-hydroxymandelonitrile | intracellular | 3.2.1.-, 3.2.1.21 | MASE_18065 or MASE_18075 or MASE_19195 or MASE_19675 | -
amygdalin beta-glucosidase | H2O + (R)-amygdalin ⇌ (R)-prunasin + D-glucopyranose | intracellular | 3.2.1.117, 3.2.1.21 | MASE_18065 or MASE_18075 or MASE_19195 or MASE_19675 | -
(R)-Prunasin beta-D-glucohydrolase | H2O + (R)-prunasin ⇌ mandelonitrile + D-glucopyranose | intracellular | 3.2.1.118, 3.2.1.21 | MASE_18065 or MASE_18075 or MASE_19195 or MASE_19675 | -
L-Asparagine amidohydrolase | NH4(+) + L-aspartate(1-) ⇌ L-asparagine zwitterion + H2O | intracellular | 3.5.1.1, 3.5.1.38, 3.5.5.4 | MASE_08575 or MASE_05690 or MASE_13165 or MASE_13210 | -
L-aspartate:ammonia ligase (AMP-forming) | H(+) + diphosphate(3-) + AMP + L-asparagine zwitterion ⇌ NH4(+) + ATP + L-aspartate(1-) | intracellular | 6.3.1.1, 6.3.5.4 | MASE_05690 or MASE_08575 or MASE_13165 or MASE_13210 | -

Genes: MASE_08575, MASE_05690, MASE_13165, MASE_13210, MASE_02225, MASE_12435, MASE_13840, MASE_01570, MASE_02145, MASE_07260, MASE_10440, MASE_18065, MASE_18075, MASE_19195, MASE_19675